Fructose and Mannose Metabolism in Staphylococcus aureus subsp. aureus N315
Subsystem of Result_S_aureus_iSB619 (ankueken/SCC), a genome-scale metabolic model of Staphylococcus aureus subsp. aureus N315. It holds 7 reactions and 10 genes.

- D-Fructose [extracellular space] + Phosphoenolpyruvate [cytosol] -> D-Fructose 1-phosphate [cytosol] + Pyruvate [cytosol]. D-fructose transport via PEP:Pyr PTS, encoded by SA0655.
- ATP + D-Fructose 1-phosphate -> ADP + D-Fructose 1,6-bisphosphate + H+ in the cytosol. fructose-1-phosphate kinase (EC 2.7.1.56), encoded by SA0654.
- D-Mannose [extracellular space] + Phosphoenolpyruvate [cytosol] -> D-Mannose 6-phosphate [cytosol] + Pyruvate [cytosol]. D-mannose transport via PEP:Pyr PTS, encoded by SA2434.
- D-Mannose 6-phosphate <-> D-Fructose 6-phosphate in the cytosol. mannose-6-phosphate isomerase (EC 5.3.1.8), encoded by SA1945 or SA2435.
- D-Mannose 1-phosphate <-> D-Mannose 6-phosphate in the cytosol. phosphomannomutase (EC 5.4.2.8), encoded by SA2279.
- D-Mannitol [extracellular space] + Phosphoenolpyruvate [cytosol] -> D-Mannitol 1-phosphate [cytosol] + Pyruvate [cytosol]. mannitol transport via PEP:Pyr PTS, encoded by (SA1960) and (SA1962).
- NAD+ + D-Sorbitol <-> D-Fructose + H+ + NADH in the cytosol. D-sorbitol dehydrogenase (R) (EC 1.1.1.14), encoded by SA0239 or SA0240. Also converts xylitol